One subsystem of Escherichia coli str. K-12 substr. MG1655 merged with RP_model_1_1 (brsynth/rptools), a genome-scale metabolic model of Escherichia coli K-12: 160 reactions and 8 genes.
The model file names no subsystems; reactions are grouped by the subsystem or pathway that their identifiers have in BiGG, VMH, KEGG or MetaCyc, so a group may be only a fragment of its pathway.

reaction | equation | compartment | EC | gene rule | PMID
R10941DF5 | 2-O-(alpha-D-mannosyl)-D-glycerate [periplasmic space] ⇌ 2-O-(alpha-D-mannosyl)-D-glycerate [extracellular region] | several | - | OMPC_ECOLI or OMPF_ECOLI or OMPN_ECOLI or PHOE_ECOLI | -
R11308286 | L-threonine [periplasmic space] ⇌ L-threonine [extracellular region] | several | - | OMPC_ECOLI or OMPF_ECOLI or OMPN_ECOLI or PHOE_ECOLI | -
R114DB993 | 2',3'-cyclic CMP [periplasmic space] ⇌ 2',3'-cyclic CMP [extracellular region] | several | - | OMPC_ECOLI or OMPF_ECOLI or OMPN_ECOLI or PHOE_ECOLI | -
R13572A5C | shikimate [periplasmic space] ⇌ shikimate [extracellular region] | several | - | OMPC_ECOLI or OMPF_ECOLI or OMPN_ECOLI or PHOE_ECOLI | -
R13647D56 | myo-inositol [periplasmic space] ⇌ myo-inositol [extracellular region] | several | - | OMPC_ECOLI or OMPF_ECOLI or OMPN_ECOLI or PHOE_ECOLI | -
R144EB5F8 | molybdate [periplasmic space] ⇌ molybdate [extracellular region] | several | - | OMPC_ECOLI or OMPF_ECOLI or OMPN_ECOLI or PHOE_ECOLI | -
R1462119F | (R)-malate [periplasmic space] ⇌ (R)-malate [extracellular region] | several | - | OMPC_ECOLI or OMPF_ECOLI or OMPN_ECOLI or PHOE_ECOLI | -
R165B79B0 | glycerophosphoglycerol [periplasmic space] ⇌ glycerophosphoglycerol [extracellular region] | several | - | OMPC_ECOLI or OMPF_ECOLI or OMPN_ECOLI or PHOE_ECOLI | -
R16C7E9E8 | N-acetyl-D-muramate [extracellular region] → N-acetyl-D-muramate [periplasmic space] | several | - | OMPC_ECOLI or OMPF_ECOLI or OMPN_ECOLI or PHOE_ECOLI | -
R1AAEFE09 | dCMP [periplasmic space] ⇌ dCMP [extracellular region] | several | - | OMPC_ECOLI or OMPF_ECOLI or OMPN_ECOLI or PHOE_ECOLI | -
R1BAE5916 | cyanate [periplasmic space] ⇌ cyanate [extracellular region] | several | - | OMPC_ECOLI or OMPF_ECOLI or OMPN_ECOLI or PHOE_ECOLI | -
R205260EC | spermidine [periplasmic space] ⇌ spermidine [extracellular region] | several | - | OMPC_ECOLI or OMPF_ECOLI or OMPN_ECOLI or PHOE_ECOLI | -
R236D001B | UDP-alpha-D-glucuronate [periplasmic space] ⇌ UDP-alpha-D-glucuronate [extracellular region] | several | - | OMPC_ECOLI or OMPF_ECOLI or OMPN_ECOLI or PHOE_ECOLI | -
R24EA52BB | sulfoacetate [periplasmic space] ⇌ sulfoacetate [extracellular region] | several | - | OMPC_ECOLI or OMPF_ECOLI or OMPN_ECOLI or PHOE_ECOLI | -
R25F3F0D9 | nickel atom [periplasmic space] → nickel atom [cytoplasm] | several | - | CORA_ECOLI | -
R27ABBB1D | L-serine [periplasmic space] ⇌ L-serine [extracellular region] | several | - | OMPC_ECOLI or OMPF_ECOLI or OMPN_ECOLI or PHOE_ECOLI | -
R2A573B3D | D-fructose 6-phosphate [periplasmic space] ⇌ D-fructose 6-phosphate [extracellular region] | several | - | OMPC_ECOLI or OMPF_ECOLI or OMPN_ECOLI or PHOE_ECOLI | -
R2AC67CE1 | dimethyl sulfoxide [periplasmic space] ⇌ dimethyl sulfoxide [extracellular region] | several | - | OMPC_ECOLI or OMPF_ECOLI or OMPN_ECOLI or PHOE_ECOLI | -
R2B043F2 | 2-dehydro-3-deoxy-D-gluconate [periplasmic space] ⇌ 2-dehydro-3-deoxy-D-gluconate [extracellular region] | several | - | OMPC_ECOLI or OMPF_ECOLI or OMPN_ECOLI or PHOE_ECOLI | -
R2C014E9F | cadmium atom [periplasmic space] ⇌ cadmium atom [extracellular region] | several | - | OMPC_ECOLI or OMPF_ECOLI or OMPN_ECOLI or PHOE_ECOLI | -
R2C83AC21 | L-alanine [periplasmic space] ⇌ L-alanine [extracellular region] | several | - | OMPC_ECOLI or OMPF_ECOLI or OMPN_ECOLI or PHOE_ECOLI | -
R2CA4F1EA | sn-glycero-3-phospho-L-serine [periplasmic space] ⇌ sn-glycero-3-phospho-L-serine [extracellular region] | several | - | OMPC_ECOLI or OMPF_ECOLI or OMPN_ECOLI or PHOE_ECOLI | -
R2E17F81B | D-galactupyranuronate [periplasmic space] ⇌ D-galactupyranuronate [extracellular region] | several | - | OMPC_ECOLI or OMPF_ECOLI or OMPN_ECOLI or PHOE_ECOLI | -
R2E88128F | 3-phenylpropanoate [periplasmic space] ⇌ 3-phenylpropanoate [extracellular region] | several | - | OMPC_ECOLI or OMPF_ECOLI or OMPN_ECOLI or PHOE_ECOLI | -
R315E9FAD | D-glucuronate 1-phosphate [periplasmic space] ⇌ D-glucuronate 1-phosphate [extracellular region] | several | - | OMPC_ECOLI or OMPF_ECOLI or OMPN_ECOLI or PHOE_ECOLI | -
R3399BA08 | Co(2+) [periplasmic space] → Co(2+) [cytoplasm] | several | - | CORA_ECOLI or ZUPT_ECOLI | -
R341F7813 | UMP [periplasmic space] ⇌ UMP [extracellular region] | several | - | OMPC_ECOLI or OMPF_ECOLI or OMPN_ECOLI or PHOE_ECOLI | -
R355CC836 | cadaverine [periplasmic space] ⇌ cadaverine [extracellular region] | several | - | OMPC_ECOLI or OMPF_ECOLI or OMPN_ECOLI or PHOE_ECOLI | -
R36945C61 | D-methionine [periplasmic space] ⇌ D-methionine [extracellular region] | several | - | OMPC_ECOLI or OMPF_ECOLI or OMPN_ECOLI or PHOE_ECOLI | -
R377E607A | O-acetyl-L-serine [cytoplasm] → O-acetyl-L-serine [periplasmic space] | several | - | EAMA_ECOLI or EAMB_ECOLI | -
R407950EC | O-acetyl-L-serine [periplasmic space] ⇌ O-acetyl-L-serine [extracellular region] | several | - | OMPC_ECOLI or OMPF_ECOLI or OMPN_ECOLI or PHOE_ECOLI | -
R37889482 | galactarate [periplasmic space] ⇌ galactarate [extracellular region] | several | - | OMPC_ECOLI or OMPF_ECOLI or OMPN_ECOLI or PHOE_ECOLI | -
R3794AC22 | (2R,3R)-tartrate [periplasmic space] ⇌ (2R,3R)-tartrate [extracellular region] | several | - | OMPC_ECOLI or OMPF_ECOLI or OMPN_ECOLI or PHOE_ECOLI | -
R37AAF298 | methanesulfonate [periplasmic space] ⇌ methanesulfonate [extracellular region] | several | - | OMPC_ECOLI or OMPF_ECOLI or OMPN_ECOLI or PHOE_ECOLI | -
R38D046D3 | Cu(2+) [periplasmic space] ⇌ Cu(2+) [extracellular region] | several | - | OMPC_ECOLI or OMPF_ECOLI or OMPN_ECOLI or PHOE_ECOLI | -
R39DA2651 | indole [periplasmic space] ⇌ indole [extracellular region] | several | - | OMPC_ECOLI or OMPF_ECOLI or OMPN_ECOLI or PHOE_ECOLI | -
R3AFE4BA | (R)-lactate [periplasmic space] ⇌ (R)-lactate [extracellular region] | several | - | OMPC_ECOLI or OMPF_ECOLI or OMPN_ECOLI or PHOE_ECOLI | -
R3B34D285 | xanthosine [periplasmic space] ⇌ xanthosine [extracellular region] | several | - | OMPC_ECOLI or OMPF_ECOLI or OMPN_ECOLI or PHOE_ECOLI | -
R3BBD8E8B | trimethylamine N-oxide [periplasmic space] ⇌ trimethylamine N-oxide [extracellular region] | several | - | OMPC_ECOLI or OMPF_ECOLI or OMPN_ECOLI or PHOE_ECOLI | -
R3C4695D8 | D-glucopyranose 1-phosphate(2-) [periplasmic space] ⇌ D-glucopyranose 1-phosphate(2-) [extracellular region] | several | - | OMPC_ECOLI or OMPF_ECOLI or OMPN_ECOLI or PHOE_ECOLI | -
R437FB8A1 | 2-hydroxyethane-1-sulfonate [periplasmic space] ⇌ 2-hydroxyethane-1-sulfonate [extracellular region] | several | - | OMPC_ECOLI or OMPF_ECOLI or OMPN_ECOLI or PHOE_ECOLI | -
R446AA448 | L-asparagine [periplasmic space] ⇌ L-asparagine [extracellular region] | several | - | OMPC_ECOLI or OMPF_ECOLI or OMPN_ECOLI or PHOE_ECOLI | -
R449E8A9E | Co(2+) [periplasmic space] ⇌ Co(2+) [extracellular region] | several | - | OMPC_ECOLI or OMPF_ECOLI or OMPN_ECOLI or PHOE_ECOLI | -
R46F59EEF | D-cysteine zwitterion [periplasmic space] ⇌ D-cysteine zwitterion [extracellular region] | several | - | OMPC_ECOLI or OMPF_ECOLI or OMPN_ECOLI or PHOE_ECOLI | -
R492F4877 | D-alanyl-D-alanine [periplasmic space] ⇌ D-alanyl-D-alanine [extracellular region] | several | - | OMPC_ECOLI or OMPF_ECOLI or OMPN_ECOLI or PHOE_ECOLI | -
R4A72BCD7 | L-methionine S-oxide [periplasmic space] ⇌ L-methionine S-oxide [extracellular region] | several | - | OMPC_ECOLI or OMPF_ECOLI or OMPN_ECOLI or PHOE_ECOLI | -
R4D3CBCD3 | alpha-D-galactose 1-phosphate [periplasmic space] ⇌ alpha-D-galactose 1-phosphate [extracellular region] | several | - | OMPC_ECOLI or OMPF_ECOLI or OMPN_ECOLI or PHOE_ECOLI | -
R4DDA8AB6 | Cu(+) [periplasmic space] ⇌ Cu(+) [extracellular region] | several | - | OMPC_ECOLI or OMPF_ECOLI or OMPN_ECOLI or PHOE_ECOLI | -
R4F684303 | L-homoserine [periplasmic space] ⇌ L-homoserine [extracellular region] | several | - | OMPC_ECOLI or OMPF_ECOLI or OMPN_ECOLI or PHOE_ECOLI | -
R4FC78FCD | dGMP [periplasmic space] ⇌ dGMP [extracellular region] | several | - | OMPC_ECOLI or OMPF_ECOLI or OMPN_ECOLI or PHOE_ECOLI | -
R4FD77645 | Cu(2+) [periplasmic space] → Cu(2+) [cytoplasm] | several | - | ZUPT_ECOLI | -
R52F4C04F | nickel atom [periplasmic space] ⇌ nickel atom [extracellular region] | several | - | OMPC_ECOLI or OMPF_ECOLI or OMPN_ECOLI or PHOE_ECOLI | -
R53C600D3 | ethane-1-sulfonate [periplasmic space] ⇌ ethane-1-sulfonate [extracellular region] | several | - | OMPC_ECOLI or OMPF_ECOLI or OMPN_ECOLI or PHOE_ECOLI | -
R54BA14AE | sulfate [periplasmic space] ⇌ sulfate [extracellular region] | several | - | OMPC_ECOLI or OMPF_ECOLI or OMPN_ECOLI or PHOE_ECOLI | -
R55115622 | orotate [periplasmic space] ⇌ orotate [extracellular region] | several | - | OMPC_ECOLI or OMPF_ECOLI or OMPN_ECOLI or PHOE_ECOLI | -
R5521CEC7 | L-xylulose [periplasmic space] ⇌ L-xylulose [extracellular region] | several | - | OMPC_ECOLI or OMPF_ECOLI or OMPN_ECOLI or PHOE_ECOLI | -
R55BE9AEC | thymidine [periplasmic space] ⇌ thymidine [extracellular region] | several | - | OMPC_ECOLI or OMPF_ECOLI or OMPN_ECOLI or PHOE_ECOLI | -
R5B067E09 | cadmium atom [periplasmic space] → cadmium atom [cytoplasm] | several | - | ZUPT_ECOLI | -
R5C74294E | L-alanine-D-glutamate-meso-2,6-diaminoheptanedioate [periplasmic space] ⇌ L-alanine-D-glutamate-meso-2,6-diaminoheptanedioate [extracellular region] | several | - | OMPC_ECOLI or OMPF_ECOLI or OMPN_ECOLI or PHOE_ECOLI | -
R5DAC78CD | 3'-CMP [periplasmic space] ⇌ 3'-CMP [extracellular region] | several | - | OMPC_ECOLI or OMPF_ECOLI or OMPN_ECOLI or PHOE_ECOLI | -
R5F911ED4 | L-lyxopyranose [periplasmic space] ⇌ L-lyxopyranose [extracellular region] | several | - | OMPC_ECOLI or OMPF_ECOLI or OMPN_ECOLI or PHOE_ECOLI | -
R61F6BBAA | O-phospho-L-serine [periplasmic space] ⇌ O-phospho-L-serine [extracellular region] | several | - | OMPC_ECOLI or OMPF_ECOLI or OMPN_ECOLI or PHOE_ECOLI | -
R6214EB38 | dIMP [periplasmic space] ⇌ dIMP [extracellular region] | several | - | OMPC_ECOLI or OMPF_ECOLI or OMPN_ECOLI or PHOE_ECOLI | -
R62A824F8 | L-fucose [periplasmic space] ⇌ L-fucose [extracellular region] | several | - | OMPC_ECOLI or OMPF_ECOLI or OMPN_ECOLI or PHOE_ECOLI | -
R642F3864 | N-acetyl-D-galactosamine 1-phosphate [periplasmic space] ⇌ N-acetyl-D-galactosamine 1-phosphate [extracellular region] | several | - | OMPC_ECOLI or OMPF_ECOLI or OMPN_ECOLI or PHOE_ECOLI | -
R648AF934 | O(4)-phospho-L-tyrosine [periplasmic space] ⇌ O(4)-phospho-L-tyrosine [extracellular region] | several | - | OMPC_ECOLI or OMPF_ECOLI or OMPN_ECOLI or PHOE_ECOLI | -
R65E54F0E | 4-(trimethylamino)butanoate [periplasmic space] ⇌ 4-(trimethylamino)butanoate [extracellular region] | several | - | OMPC_ECOLI or OMPF_ECOLI or OMPN_ECOLI or PHOE_ECOLI | -
R66048B8A | GDP [periplasmic space] ⇌ GDP [extracellular region] | several | - | OMPC_ECOLI or OMPF_ECOLI or OMPN_ECOLI or PHOE_ECOLI | -
R699994B9 | sn-glycero-3-phosphoethanolamine [periplasmic space] ⇌ sn-glycero-3-phosphoethanolamine [extracellular region] | several | - | OMPC_ECOLI or OMPF_ECOLI or OMPN_ECOLI or PHOE_ECOLI | -
R6D0ED767 | S-methyl-L-methionine [periplasmic space] ⇌ S-methyl-L-methionine [extracellular region] | several | - | OMPC_ECOLI or OMPF_ECOLI or OMPN_ECOLI or PHOE_ECOLI | -
R6D2C9CB6 | GTP [periplasmic space] ⇌ GTP [extracellular region] | several | - | OMPC_ECOLI or OMPF_ECOLI or OMPN_ECOLI or PHOE_ECOLI | -
R6DB93717 | beta-D-galactose [periplasmic space] ⇌ beta-D-galactose [extracellular region] | several | - | OMPC_ECOLI or OMPF_ECOLI or OMPN_ECOLI or PHOE_ECOLI | -
R6EE7A845 | dAMP [periplasmic space] ⇌ dAMP [extracellular region] | several | - | OMPC_ECOLI or OMPF_ECOLI or OMPN_ECOLI or PHOE_ECOLI | -
R700568A3 | D-allose [periplasmic space] ⇌ D-allose [extracellular region] | several | - | OMPC_ECOLI or OMPF_ECOLI or OMPN_ECOLI or PHOE_ECOLI | -
R743171AA | D-gluconate [periplasmic space] ⇌ D-gluconate [extracellular region] | several | - | OMPC_ECOLI or OMPF_ECOLI or OMPN_ECOLI or PHOE_ECOLI | -
R74921EF4 | acetate [periplasmic space] ⇌ acetate [extracellular region] | several | - | OMPC_ECOLI or OMPF_ECOLI or OMPN_ECOLI or PHOE_ECOLI | -
R75E84B55 | L-alanine-D-glutamate-meso-2,6-diaminoheptanedioate-D-alanine [periplasmic space] ⇌ L-alanine-D-glutamate-meso-2,6-diaminoheptanedioate-D-alanine [extracellular region] | several | - | OMPC_ECOLI or OMPF_ECOLI or OMPN_ECOLI or PHOE_ECOLI | -
R77EA0AEB | (R)-propane-1,2-diol [periplasmic space] ⇌ (R)-propane-1,2-diol [cytoplasm] | several | - | - | -
R7A5EE4BE | formaldehyde [periplasmic space] ⇌ formaldehyde [extracellular region] | several | - | OMPC_ECOLI or OMPF_ECOLI or OMPN_ECOLI or PHOE_ECOLI | -
R7B641B7 | 2',3'-cyclic AMP [periplasmic space] ⇌ 2',3'-cyclic AMP [extracellular region] | several | - | OMPC_ECOLI or OMPF_ECOLI or OMPN_ECOLI or PHOE_ECOLI | -
R7B77AD9A | (S)-propane-1,2-diol [periplasmic space] ⇌ (S)-propane-1,2-diol [cytoplasm] | several | - | - | -
R7B7CB2CE | fumarate [periplasmic space] ⇌ fumarate [extracellular region] | several | - | OMPC_ECOLI or OMPF_ECOLI or OMPN_ECOLI or PHOE_ECOLI | -
R7BF95D9D | tungstate [periplasmic space] ⇌ tungstate [extracellular region] | several | - | OMPC_ECOLI or OMPF_ECOLI or OMPN_ECOLI or PHOE_ECOLI | -
R7CB4D1C0 | 2',3'-cyclic UMP [periplasmic space] ⇌ 2',3'-cyclic UMP [extracellular region] | several | - | OMPC_ECOLI or OMPF_ECOLI or OMPN_ECOLI or PHOE_ECOLI | -
R7D543E3B | D-mannitol [periplasmic space] ⇌ D-mannitol [extracellular region] | several | - | OMPC_ECOLI or OMPF_ECOLI or OMPN_ECOLI or PHOE_ECOLI | -
R7E963AAD | dopamine [periplasmic space] ⇌ dopamine [extracellular region] | several | - | OMPC_ECOLI or OMPF_ECOLI or OMPN_ECOLI or PHOE_ECOLI | -
R7F18B1EE | 3,4-dihydroxyphenylacetaldehyde [periplasmic space] ⇌ 3,4-dihydroxyphenylacetaldehyde [extracellular region] | several | - | OMPC_ECOLI or OMPF_ECOLI or OMPN_ECOLI or PHOE_ECOLI | -
R7FBA09C8 | UDP-N-acetyl-alpha-D-glucosamine [periplasmic space] ⇌ UDP-N-acetyl-alpha-D-glucosamine [extracellular region] | several | - | OMPC_ECOLI or OMPF_ECOLI or OMPN_ECOLI or PHOE_ECOLI | -
R84A218D2 | 3'-AMP [periplasmic space] ⇌ 3'-AMP [extracellular region] | several | - | OMPC_ECOLI or OMPF_ECOLI or OMPN_ECOLI or PHOE_ECOLI | -
R85F4DE78 | L-rhamnopyranose [periplasmic space] ⇌ L-rhamnopyranose [extracellular region] | several | - | OMPC_ECOLI or OMPF_ECOLI or OMPN_ECOLI or PHOE_ECOLI | -
R8719CA4B | N-acetyl-D-galactosamine [periplasmic space] ⇌ N-acetyl-D-galactosamine [extracellular region] | several | - | OMPC_ECOLI or OMPF_ECOLI or OMPN_ECOLI or PHOE_ECOLI | -
R87909645 | IMP [periplasmic space] ⇌ IMP [extracellular region] | several | - | OMPC_ECOLI or OMPF_ECOLI or OMPN_ECOLI or PHOE_ECOLI | -
R8A884809 | L-idonate [periplasmic space] ⇌ L-idonate [extracellular region] | several | - | OMPC_ECOLI or OMPF_ECOLI or OMPN_ECOLI or PHOE_ECOLI | -
R8CF9DA0E | glycerol 2-phosphate(2-) [periplasmic space] ⇌ glycerol 2-phosphate(2-) [extracellular region] | several | - | OMPC_ECOLI or OMPF_ECOLI or OMPN_ECOLI or PHOE_ECOLI | -
R8D048A48 | D-glucarate [periplasmic space] ⇌ D-glucarate [extracellular region] | several | - | OMPC_ECOLI or OMPF_ECOLI or OMPN_ECOLI or PHOE_ECOLI | -
R8DAB4686 | glutathione disulfide [periplasmic space] ⇌ glutathione disulfide [extracellular region] | several | - | OMPC_ECOLI or OMPF_ECOLI or OMPN_ECOLI or PHOE_ECOLI | -
R8FFFB956 | L-histidine [periplasmic space] ⇌ L-histidine [extracellular region] | several | - | OMPC_ECOLI or OMPF_ECOLI or OMPN_ECOLI or PHOE_ECOLI | -
R928DFE11 | glycine [periplasmic space] ⇌ glycine [extracellular region] | several | - | OMPC_ECOLI or OMPF_ECOLI or OMPN_ECOLI or PHOE_ECOLI | -
R95D60BEE | UDP-N-acetyl-D-galactosamine [periplasmic space] ⇌ UDP-N-acetyl-D-galactosamine [extracellular region] | several | - | OMPC_ECOLI or OMPF_ECOLI or OMPN_ECOLI or PHOE_ECOLI | -
R96EB642F | dTMP [periplasmic space] ⇌ dTMP [extracellular region] | several | - | OMPC_ECOLI or OMPF_ECOLI or OMPN_ECOLI or PHOE_ECOLI | -
R98B28AE7 | hexanoate [periplasmic space] ⇌ hexanoate [extracellular region] | several | - | OMPC_ECOLI or OMPF_ECOLI or OMPN_ECOLI or PHOE_ECOLI | -
R98DCAA5D | 3'-GMP [periplasmic space] ⇌ 3'-GMP [extracellular region] | several | - | OMPC_ECOLI or OMPF_ECOLI or OMPN_ECOLI or PHOE_ECOLI | -
R9BAE8810 | nitrous oxide [periplasmic space] ⇌ nitrous oxide [extracellular region] | several | - | OMPC_ECOLI or OMPF_ECOLI or OMPN_ECOLI or PHOE_ECOLI | -
RA7AF1685 | D-serine [periplasmic space] ⇌ D-serine [extracellular region] | several | - | OMPC_ECOLI or OMPF_ECOLI or OMPN_ECOLI or PHOE_ECOLI | -
RAABA3DE6 | 1-propanal [periplasmic space] ⇌ 1-propanal [cytoplasm] | several | - | - | -
RAB1B7609 | 2-oxoglutarate [periplasmic space] ⇌ 2-oxoglutarate [extracellular region] | several | - | OMPC_ECOLI or OMPF_ECOLI or OMPN_ECOLI or PHOE_ECOLI | -
RAB93F3E6 | 2'-deoxyinosine [periplasmic space] ⇌ 2'-deoxyinosine [extracellular region] | several | - | OMPC_ECOLI or OMPF_ECOLI or OMPN_ECOLI or PHOE_ECOLI | -
RADFD275D | sulfur dioxide [periplasmic space] ⇌ sulfur dioxide [cytoplasm] | several | - | none (spontaneous) | -
RAEFF9B7F | CMP [periplasmic space] ⇌ CMP [extracellular region] | several | - | OMPC_ECOLI or OMPF_ECOLI or OMPN_ECOLI or PHOE_ECOLI | -
RAF060FA9 | N-Acetyl-D-glucosamine(anhydrous)N-Acetylmuramic acid [periplasmic space] ⇌ N-Acetyl-D-glucosamine(anhydrous)N-Acetylmuramic acid [extracellular region] | several | - | OMPC_ECOLI or OMPF_ECOLI or OMPN_ECOLI or PHOE_ECOLI | -
RAF1D9D6E | 3'-UMP [periplasmic space] ⇌ 3'-UMP [extracellular region] | several | - | OMPC_ECOLI or OMPF_ECOLI or OMPN_ECOLI or PHOE_ECOLI | -
RB0B57F5B | (4-hydroxyphenyl)acetaldehyde [periplasmic space] ⇌ (4-hydroxyphenyl)acetaldehyde [extracellular region] | several | - | OMPC_ECOLI or OMPF_ECOLI or OMPN_ECOLI or PHOE_ECOLI | -
RB1767D03 | 5-dehydro-D-gluconate [periplasmic space] ⇌ 5-dehydro-D-gluconate [extracellular region] | several | - | OMPC_ECOLI or OMPF_ECOLI or OMPN_ECOLI or PHOE_ECOLI | -
RB1EC3B18 | galactitol [periplasmic space] ⇌ galactitol [extracellular region] | several | - | OMPC_ECOLI or OMPF_ECOLI or OMPN_ECOLI or PHOE_ECOLI | -
RB25B8B8F | D-glycerate [periplasmic space] ⇌ D-glycerate [extracellular region] | several | - | OMPC_ECOLI or OMPF_ECOLI or OMPN_ECOLI or PHOE_ECOLI | -
RB4944773 | D-fructosyl-L-lysine [periplasmic space] ⇌ D-fructosyl-L-lysine [extracellular region] | several | - | OMPC_ECOLI or OMPF_ECOLI or OMPN_ECOLI or PHOE_ECOLI | -
RB495DCF5 | tyramine [periplasmic space] ⇌ tyramine [extracellular region] | several | - | OMPC_ECOLI or OMPF_ECOLI or OMPN_ECOLI or PHOE_ECOLI | -
RB86233C7 | D-psicose-L-lysine [periplasmic space] ⇌ D-psicose-L-lysine [extracellular region] | several | - | OMPC_ECOLI or OMPF_ECOLI or OMPN_ECOLI or PHOE_ECOLI | -
RBABDF892 | agmatine [periplasmic space] ⇌ agmatine [extracellular region] | several | - | OMPC_ECOLI or OMPF_ECOLI or OMPN_ECOLI or PHOE_ECOLI | -
RBCFAF3E6 | allantoin [periplasmic space] ⇌ allantoin [extracellular region] | several | - | OMPC_ECOLI or OMPF_ECOLI or OMPN_ECOLI or PHOE_ECOLI | -
RBD497F3A | Hg(2+) [periplasmic space] ⇌ Hg(2+) [extracellular region] | several | - | OMPC_ECOLI or OMPF_ECOLI or OMPN_ECOLI or PHOE_ECOLI | -
RBD50C63 | L-proline [periplasmic space] ⇌ L-proline [extracellular region] | several | - | OMPC_ECOLI or OMPF_ECOLI or OMPN_ECOLI or PHOE_ECOLI | -
RBF1B59F2 | Mg(2+) [periplasmic space] → Mg(2+) [cytoplasm] | several | - | CORA_ECOLI | -
RC040117D | sucrose [periplasmic space] ⇌ sucrose [extracellular region] | several | - | OMPC_ECOLI or OMPF_ECOLI or OMPN_ECOLI or PHOE_ECOLI | -
RC32DD925 | lactose [periplasmic space] ⇌ lactose [extracellular region] | several | - | OMPC_ECOLI or OMPF_ECOLI or OMPN_ECOLI or PHOE_ECOLI | -
RC4A79528 | 2,3-diaminopropanoic acid [periplasmic space] ⇌ 2,3-diaminopropanoic acid [extracellular region] | several | - | OMPC_ECOLI or OMPF_ECOLI or OMPN_ECOLI or PHOE_ECOLI | -
RC56AD251 | arsenite [periplasmic space] ⇌ arsenite [extracellular region] | several | - | OMPC_ECOLI or OMPF_ECOLI or OMPN_ECOLI or PHOE_ECOLI | -
RC67CD9ED | D-fructuronate [periplasmic space] ⇌ D-fructuronate [extracellular region] | several | - | OMPC_ECOLI or OMPF_ECOLI or OMPN_ECOLI or PHOE_ECOLI | -
RC709D0C | (S)-propane-1,2-diol [periplasmic space] ⇌ (S)-propane-1,2-diol [extracellular region] | several | - | OMPC_ECOLI or OMPF_ECOLI or OMPN_ECOLI or PHOE_ECOLI | -
RC70D7A8B | putrescine [periplasmic space] ⇌ putrescine [extracellular region] | several | - | OMPC_ECOLI or OMPF_ECOLI or OMPN_ECOLI or PHOE_ECOLI | -
RC81C6964 | Mg(2+) [periplasmic space] ⇌ Mg(2+) [extracellular region] | several | - | OMPC_ECOLI or OMPF_ECOLI or OMPN_ECOLI or PHOE_ECOLI | -
RC9AC02E2 | L-cysteinylglycine [periplasmic space] ⇌ L-cysteinylglycine [extracellular region] | several | - | OMPC_ECOLI or OMPF_ECOLI or OMPN_ECOLI or PHOE_ECOLI | -
RCA0A133 | N-acetyl-D-mannosamine [periplasmic space] ⇌ N-acetyl-D-mannosamine [extracellular region] | several | - | OMPC_ECOLI or OMPF_ECOLI or OMPN_ECOLI or PHOE_ECOLI | -
RCA4896B4 | L-galactonate [periplasmic space] ⇌ L-galactonate [extracellular region] | several | - | OMPC_ECOLI or OMPF_ECOLI or OMPN_ECOLI or PHOE_ECOLI | -
RCA7BC1BE | GMP [periplasmic space] ⇌ GMP [extracellular region] | several | - | OMPC_ECOLI or OMPF_ECOLI or OMPN_ECOLI or PHOE_ECOLI | -
RCF779252 | betaine [periplasmic space] ⇌ betaine [extracellular region] | several | - | OMPC_ECOLI or OMPF_ECOLI or OMPN_ECOLI or PHOE_ECOLI | -
RD0AD1851 | phenylethylamine [periplasmic space] ⇌ phenylethylamine [extracellular region] | several | - | OMPC_ECOLI or OMPF_ECOLI or OMPN_ECOLI or PHOE_ECOLI | -
RD0DAD322 | L-prolinylglycine [periplasmic space] ⇌ L-prolinylglycine [extracellular region] | several | - | OMPC_ECOLI or OMPF_ECOLI or OMPN_ECOLI or PHOE_ECOLI | -
RD3D7D9BF | 3-(3-hydroxyphenyl)-(2E)-propenoate [periplasmic space] ⇌ 3-(3-hydroxyphenyl)-(2E)-propenoate [extracellular region] | several | - | OMPC_ECOLI or OMPF_ECOLI or OMPN_ECOLI or PHOE_ECOLI | -
RD43D6B03 | 2',3'-cyclic GMP [periplasmic space] ⇌ 2',3'-cyclic GMP [extracellular region] | several | - | OMPC_ECOLI or OMPF_ECOLI or OMPN_ECOLI or PHOE_ECOLI | -
RD59D428 | formaldehyde [periplasmic space] ⇌ formaldehyde [cytoplasm] | several | - | none (spontaneous) | -
RD6CBA3E2 | butanesulfonate [periplasmic space] ⇌ butanesulfonate [extracellular region] | several | - | OMPC_ECOLI or OMPF_ECOLI or OMPN_ECOLI or PHOE_ECOLI | -
RD8F16048 | acetoacetate [periplasmic space] ⇌ acetoacetate [extracellular region] | several | - | OMPC_ECOLI or OMPF_ECOLI or OMPN_ECOLI or PHOE_ECOLI | -
RDAA59F98 | citrate [periplasmic space] ⇌ citrate [extracellular region] | several | - | OMPC_ECOLI or OMPF_ECOLI or OMPN_ECOLI or PHOE_ECOLI | -
RDAFA17CB | sulfur dioxide [periplasmic space] ⇌ sulfur dioxide [extracellular region] | several | - | OMPC_ECOLI or OMPF_ECOLI or OMPN_ECOLI or PHOE_ECOLI | -
RDDBD0D70 | 1-propanal [periplasmic space] ⇌ 1-propanal [extracellular region] | several | - | OMPC_ECOLI or OMPF_ECOLI or OMPN_ECOLI or PHOE_ECOLI | -
RDE92CD26 | L-methionine (R)-S-oxide [periplasmic space] ⇌ L-methionine (R)-S-oxide [extracellular region] | several | - | OMPC_ECOLI or OMPF_ECOLI or OMPN_ECOLI or PHOE_ECOLI | -
RE05EFE63 | 3-(3-hydroxyphenyl)propanoate [periplasmic space] ⇌ 3-(3-hydroxyphenyl)propanoate [extracellular region] | several | - | OMPC_ECOLI or OMPF_ECOLI or OMPN_ECOLI or PHOE_ECOLI | -
RE18BD079 | aldehydo-D-mannose 6-phosphate [periplasmic space] ⇌ aldehydo-D-mannose 6-phosphate [extracellular region] | several | - | OMPC_ECOLI or OMPF_ECOLI or OMPN_ECOLI or PHOE_ECOLI | -
RE7273D81 | meso-2,6-diaminopimelate [periplasmic space] ⇌ meso-2,6-diaminopimelate [extracellular region] | several | - | OMPC_ECOLI or OMPF_ECOLI or OMPN_ECOLI or PHOE_ECOLI | -
RE8AAB5AA | trimethylamine [periplasmic space] ⇌ trimethylamine [extracellular region] | several | - | OMPC_ECOLI or OMPF_ECOLI or OMPN_ECOLI or PHOE_ECOLI | -
REA108730 | alpha-D-ribose 5-phosphate [periplasmic space] ⇌ alpha-D-ribose 5-phosphate [extracellular region] | several | - | OMPC_ECOLI or OMPF_ECOLI or OMPN_ECOLI or PHOE_ECOLI | -
REAB4469E | chloride [periplasmic space] ⇌ chloride [extracellular region] | several | - | OMPC_ECOLI or OMPF_ECOLI or OMPN_ECOLI or PHOE_ECOLI | -
RECA9B886 | nitrous oxide [periplasmic space] ⇌ nitrous oxide [cytoplasm] | several | - | none (spontaneous) | -
RED3A7D | (R)-propane-1,2-diol [periplasmic space] ⇌ (R)-propane-1,2-diol [extracellular region] | several | - | OMPC_ECOLI or OMPF_ECOLI or OMPN_ECOLI or PHOE_ECOLI | -
REF50ABE8 | UDP-alpha-D-glucose [periplasmic space] ⇌ UDP-alpha-D-glucose [extracellular region] | several | - | OMPC_ECOLI or OMPF_ECOLI or OMPN_ECOLI or PHOE_ECOLI | -
RF0A1263D | O-phospho-L-threonine [periplasmic space] ⇌ O-phospho-L-threonine [extracellular region] | several | - | OMPC_ECOLI or OMPF_ECOLI or OMPN_ECOLI or PHOE_ECOLI | -
RF2D3A08B | dUMP [periplasmic space] ⇌ dUMP [extracellular region] | several | - | OMPC_ECOLI or OMPF_ECOLI or OMPN_ECOLI or PHOE_ECOLI | -
RF622EE1F | phosphonate [periplasmic space] ⇌ phosphonate [extracellular region] | several | - | OMPC_ECOLI or OMPF_ECOLI or OMPN_ECOLI or PHOE_ECOLI | -
RF9C202F1 | D-galactonate [periplasmic space] ⇌ D-galactonate [extracellular region] | several | - | OMPC_ECOLI or OMPF_ECOLI or OMPN_ECOLI or PHOE_ECOLI | -

Subsystem: Transport, Outer Membrane Porin